AGORA2 Escherichia coli P0299438 10: Histidine metabolism
Organism: Escherichia coli P0299438 10
12 reactions and 9 genes.

- ATP + 5-Phospho-alpha-D-ribose 1-diphosphate → Diphosphate + 1-(5-Phosphoribosyl)-ATP in the cytosol. ATP phosphoribosyltransferase (EC 2.4.2.17), encoded by 1116045.3.2296_1.peg.
- Water + 1-(5-Phosphoribosyl)-ATP → proton + Diphosphate + 1-(5-Phosphoribosyl)-AMP in the cytosol. phosphoribosyl-ATP pyrophosphatase (EC 3.6.1.31), encoded by 1116045.3.2303_5_4.peg.
- Water + 1-(5-Phosphoribosyl)-AMP → 1-(5-Phosphoribosyl)-5-[(5-phosphoribosylamino)methylideneamino]imidazole-4-carboxamide in the cytosol. phosphoribosyl-AMP cyclohydrolase (EC 3.5.4.19), encoded by 1116045.3.2303_5_4.peg.
- 1-(5-Phosphoribosyl)-5-[(5-phosphoribosylamino)methylideneamino]imidazole-4-carboxamide ⇌ 5-[(5-phospho-1-deoxyribulos-1-ylamino)methylideneamino]-1-(5-phosphoribosyl)imidazole-4-carboxamide in the cytosol. 1-(5-phosphoribosyl)-5-[(5-phosphoribosylamino)methylideneamino)imidazole-4-carboxamide isomerase (EC 5.3.1.16), encoded by 1116045.3.2301_6.peg.
- L-glutamine + 5-[(5-phospho-1-deoxyribulos-1-ylamino)methylideneamino]-1-(5-phosphoribosyl)imidazole-4-carboxamide → 5-Amino-1-(5-Phospho-D-ribosyl)imidazole-4-carboxamide + D-erythro-1-(Imidazol-4-yl)glycerol 3-phosphate + L-glutamate + proton in the cytosol. Imidazole-glycerol-3-phosphate synthase (EC 2.4.2.-), encoded by 1116045.3.2300_7.peg.
- D-erythro-1-(Imidazol-4-yl)glycerol 3-phosphate → Water + 3-(Imidazol-4-yl)-2-oxopropyl phosphate in the cytosol. imidazoleglycerol-phosphate dehydratase (EC 4.2.1.19), encoded by 1116045.3.2299_11_8.peg.
- 2-Oxoglutarate + L-Histidinol phosphate ⇌ L-glutamate + 3-(Imidazol-4-yl)-2-oxopropyl phosphate in the cytosol. Histidinol-phosphate aminotransferase (EC 2.6.1.9), encoded by 1116045.3.2298_9.peg.
- Water + L-Histidinol phosphate → L-Histidinol + hydrogenphosphate in the cytosol. histidinol-phosphatase (EC 3.1.3.15), encoded by 1116045.3.2299_11_8.peg.
- Water + L-Histidinol + 2 Nicotinamide adenine dinucleotide → 3 proton + L-histidine + 2 Nicotinamide adenine dinucleotide - reduced in the cytosol. histidinol dehydrogenase (EC 1.1.1.23), encoded by 1116045.3.2297_15.peg.
- L-Histidinol + Nicotinamide adenine dinucleotide ⇌ proton + L-Histidinal + Nicotinamide adenine dinucleotide - reduced in the cytosol. L-histidinol:NAD+ oxidoreductase, encoded by ECP029943810_RS11570.
- Water + L-Histidinal + Nicotinamide adenine dinucleotide → 2 proton + L-histidine + Nicotinamide adenine dinucleotide - reduced in the cytosol. L-histidinal:NAD+ oxidoreductase, encoded by ECP029943810_RS11570.
- Water + Indole-3-acetamide → indole-3-acetate + Ammonium in the cytosol. iad[c] amidohydrolase (EC 3.5.1.4), encoded by ECP029943810_RS01025.